A KEGG organism pathway
Organism: Ancylobacter sp. TS-1 (Prokaryotes > Bacteria > Alphaproteobacteria > Ancylobacter)
The steps and any description are KEGG's general ones. This genome's genes are matched to them by orthology.

[Reaction sequence 1]
(1) IMP => Xanthosine 5'-phosphate. IMP + NAD+ + H2O <=> Xanthosine 5'-phosphate + NADH + H+ (R01130, EC 1.1.1.205). Catalysed by IMP dehydrogenase: guaB (GBB76_01550).
(2) Xanthosine 5'-phosphate => GMP. ATP + Xanthosine 5'-phosphate + Ammonia <=> AMP + Diphosphate + GMP (R01230, EC 6.3.5.2). Catalysed by GMP synthase (glutamine-hydrolysing): guaA (GBB76_01565), GBB76_11090. Alternatively: ATP + Xanthosine 5'-phosphate + L-Glutamine + H2O <=> AMP + Diphosphate + GMP + L-Glutamate (R01231, EC 6.3.5.2). Catalysed by GMP synthase (glutamine-hydrolysing): guaA, GBB76_11090.
(3) GMP <=> GDP. ATP + GMP <=> ADP + GDP (R00332, EC 2.7.4.8). Catalysed by guanylate kinase: GBB76_01965.
(4) GDP <=> GTP. ATP + GDP <=> ADP + GTP (R00330, EC 2.7.4.6). Catalysed by nucleoside-diphosphate kinase: GBB76_02035.

[Reaction sequence 2]
(1) UMP <=> UDP. ATP + UMP <=> ADP + UDP (R00158, EC 2.7.4.22). Catalysed by uridylate kinase: GBB76_04785.
(2) UDP <=> UTP. ATP + UDP <=> ADP + UTP (R00156, EC 2.7.4.6). Catalysed by nucleoside-diphosphate kinase: GBB76_02035.
(3) UTP => CTP. ATP + UTP + Ammonia <=> ADP + Orthophosphate + CTP (R00571, EC 6.3.4.2). Catalysed by CTP synthase: GBB76_04655. Alternatively: ATP + UTP + L-Glutamine + H2O <=> ADP + Orthophosphate + CTP + L-Glutamate (R00573, EC 6.3.4.2). Catalysed by CTP synthase: GBB76_04655.
(4) CTP <=> CDP. ATP + CDP <=> ADP + CTP (R00570, EC 2.7.4.6). Catalysed by nucleoside-diphosphate kinase: GBB76_02035.

[Reaction sequence 3]
(1) IMP => N6-(1,2-Dicarboxyethyl)-AMP. GTP + IMP + L-Aspartate <=> GDP + Orthophosphate + N6-(1,2-Dicarboxyethyl)-AMP (R01135, EC 6.3.4.4). Catalysed by adenylosuccinate synthase: GBB76_08920.
(2) N6-(1,2-Dicarboxyethyl)-AMP => AMP. N6-(1,2-Dicarboxyethyl)-AMP <=> Fumarate + AMP (R01083, EC 4.3.2.2). Catalysed by adenylosuccinate lyase: GBB76_05610.
(3) AMP <=> ADP. ATP + AMP <=> 2 ADP (R00127, EC 2.7.4.3). Catalysed by adenylate kinase: GBB76_02935.
(4) ADP <=> ATP. ATP + NDP <=> ADP + Nucleoside triphosphate (R00331, EC 2.7.4.6). Catalysed by nucleoside-diphosphate kinase: GBB76_02035.

[Reaction sequence 4]
(1) ADP => dADP. dADP + Thioredoxin disulfide + H2O <=> Thioredoxin + ADP (R02017, EC 1.17.4.1). Catalysed by ribonucleoside-diphosphate reductase alpha chain: GBB76_02155.
(2) dADP <=> dATP. ATP + dADP <=> ADP + dATP (R01137, EC 2.7.4.6). Catalysed by nucleoside-diphosphate kinase: GBB76_02035.
(3) New starting compound: GDP => dGDP. dGDP + Thioredoxin disulfide + H2O <=> GDP + Thioredoxin (R02019, EC 1.17.4.1). Catalysed by ribonucleoside-diphosphate reductase alpha chain: GBB76_02155.
(4) dGDP <=> dGTP. ATP + dGDP <=> ADP + dGTP (R01857, EC 2.7.4.6). Catalysed by nucleoside-diphosphate kinase: GBB76_02035.
(5) New starting compound: CDP => dCDP. dCDP + Thioredoxin disulfide + H2O <=> Thioredoxin + CDP (R02024, EC 1.17.4.1). Catalysed by ribonucleoside-diphosphate reductase alpha chain: GBB76_02155.
(6) dCDP <=> dCTP. ATP + dCDP <=> ADP + dCTP (R02326, EC 2.7.4.6). Catalysed by nucleoside-diphosphate kinase: GBB76_02035.
(7) New starting compound: UDP <=> dUDP. dUDP + Thioredoxin disulfide + H2O <=> Thioredoxin + UDP (R02018, EC 1.17.4.1). Catalysed by ribonucleoside-diphosphate reductase alpha chain: GBB76_02155.
(8) dUDP <=> dUTP. ATP + dUDP <=> ADP + dUTP (R02331, EC 2.7.4.6). Catalysed by nucleoside-diphosphate kinase: GBB76_02035.

[Reaction sequence 5]
(1) UDP <=> dUDP. Reaction R02018 (GBB76_02155), as in step 7 of reaction sequence 4.
(2) dUDP <=> dUTP. Reaction R02331 (GBB76_02035), as in step 8 of reaction sequence 4.
(3) dUTP => dUMP. dUTP + H2O <=> dUMP + Diphosphate (R02100, EC 3.6.1.23). Catalysed by dUTP diphosphatase: GBB76_16350.
(4) dUMP => dTMP. dUMP + 5,10-Methylenetetrahydrofolate <=> Dihydrofolate + dTMP (R02101, EC 2.1.1.45). Catalysed by thymidylate synthase: GBB76_09400.
(5) dTMP => dTDP. ATP + dTMP <=> ADP + dTDP (R02094, EC 2.7.4.9). Catalysed by dTMP kinase: GBB76_04470.
(6) dTDP <=> dTTP. ATP + dTDP <=> ADP + dTTP (R02093, EC 2.7.4.6). Catalysed by nucleoside-diphosphate kinase: GBB76_02035.

[Reaction sequence 6 (genes listed for only part of it)]
(1) AMP => IMP. Reaction R00181. No gene is listed for this step.
(2) IMP => Inosine. IMP + H2O <=> Inosine + Orthophosphate (R01126, EC 3.1.3.5). Catalysed by 5'/3'-nucleotidase: surE (GBB76_04985).
(3) From the substrate of step 1: AMP => Adenosine. AMP + H2O <=> Adenosine + Orthophosphate (R00183, EC 3.1.3.5). Catalysed by 5'/3'-nucleotidase: surE.
(4) Adenosine => Inosine. Adenosine + H2O <=> Inosine + Ammonia (R01560, EC 3.5.4.4). Catalysed by purine-nucleoside/S-methyl-5'-thioadenosine phosphorylase / adenosine deaminase: pgeF (GBB76_07075).
(5) Inosine <=> Hypoxanthine. Inosine + Orthophosphate <=> Hypoxanthine + alpha-D-Ribose 1-phosphate (R01863, EC 2.4.2.1). Catalysed by purine-nucleoside/S-methyl-5'-thioadenosine phosphorylase / adenosine deaminase: pgeF.
(6) Hypoxanthine => Xanthine. Reaction R01768 or R01769. No gene is listed for this step.
(7) Xanthine => Urate. Reaction R02103 or R02107. No gene is listed for this step.

[Reaction sequence 7 (genes listed for only part of it)]
(1) GMP => Guanosine. GMP + H2O <=> Guanosine + Orthophosphate (R01227, EC 3.1.3.5). Catalysed by 5'/3'-nucleotidase: surE.
(2) Guanosine <=> Guanine. Guanosine + Orthophosphate <=> Guanine + alpha-D-Ribose 1-phosphate (R02147, EC 2.4.2.1). Catalysed by purine-nucleoside/S-methyl-5'-thioadenosine phosphorylase / adenosine deaminase: pgeF.
(3) Guanine => Xanthine. Guanine + H2O <=> Xanthine + Ammonia (R01676, EC 3.5.4.3). Catalysed by guanine deaminase: guaD (GBB76_11045).
(4) Xanthine => Urate. Reaction R02103 or R02107. No gene is listed for this step.

[Further reactions]
Adenine => Hypoxanthine. Adenine + H2O <=> Hypoxanthine + Ammonia (R01244, EC 3.5.4.2). Catalysed by adenine deaminase: ade (GBB76_17875).
Hypoxanthine => IMP. IMP + Diphosphate <=> Hypoxanthine + 5-Phospho-alpha-D-ribose 1-diphosphate (R01132, EC 2.4.2.8). Catalysed by hypoxanthine phosphoribosyltransferase: hpt (GBB76_11165).
dGTP => Deoxyguanosine. dGTP + H2O <=> Deoxyguanosine + Triphosphate (R01856, EC 3.1.5.1). Catalysed by dGTPase: GBB76_05040.
dGMP => Deoxyguanosine. dGMP + H2O <=> Deoxyguanosine + Orthophosphate (R01968, EC 3.1.3.5, 3.1.3.89). Catalysed by 5'/3'-nucleotidase: surE; 5'-nucleotidase: GBB76_13570.
Guanine => GMP. GMP + Diphosphate <=> Guanine + 5-Phospho-alpha-D-ribose 1-diphosphate (R01229, EC 2.4.2.22, 2.4.2.8). Catalysed by hypoxanthine phosphoribosyltransferase: hpt; xanthine phosphoribosyltransferase: GBB76_05335.
dGMP <=> dGDP. ATP + dGMP <=> ADP + dGDP (R02090, EC 2.7.4.8). Catalysed by guanylate kinase: GBB76_01965.
Cytosine => Uracil. Cytosine + H2O <=> Uracil + Ammonia (R00974, EC 3.5.4.1). Catalysed by cytosine/creatinine deaminase: GBB76_06385, GBB76_08750.
Uracil => UMP. UMP + Diphosphate <=> Uracil + 5-Phospho-alpha-D-ribose 1-diphosphate (R00966, EC 2.4.2.9). Catalysed by uracil phosphoribosyltransferase: GBB76_15425.
UMP => Uridine. UMP + H2O <=> Uridine + Orthophosphate (R00963, EC 3.1.3.5). Catalysed by 5'/3'-nucleotidase: surE.
CMP => Cytidine. CMP + H2O <=> Cytidine + Orthophosphate (R00511, EC 3.1.3.5). Catalysed by 5'/3'-nucleotidase: surE.
CMP <=> CDP. ATP + CMP <=> ADP + CDP (R00512, EC 2.7.4.25). Catalysed by CMP/dCMP kinase: GBB76_13130.
dUMP => dUDP. ATP + dUMP <=> ADP + dUDP (R02098, EC 2.7.4.9). Catalysed by dTMP kinase: GBB76_04470.
dUMP => Deoxyuridine. dUMP + H2O <=> Deoxyuridine + Orthophosphate (R02102, EC 3.1.3.5, 3.1.3.89). Catalysed by 5'/3'-nucleotidase: surE; 5'-nucleotidase: GBB76_13570.
dCMP => Deoxycytidine. dCMP + H2O <=> Deoxycytidine + Orthophosphate (R01664, EC 3.1.3.5, 3.1.3.89). Catalysed by 5'/3'-nucleotidase: surE; 5'-nucleotidase: GBB76_13570.
dCMP <=> dCDP. ATP + dCMP <=> ADP + dCDP (R01665, EC 2.7.4.25). Catalysed by CMP/dCMP kinase: GBB76_13130.
dCTP => dUTP. dCTP + H2O <=> dUTP + Ammonia (R02325, EC 3.5.4.13). Catalysed by dCTP deaminase: dcd (GBB76_00470), GBB76_15120.
dTMP => Thymidine. dTMP + H2O <=> Thymidine + Orthophosphate (R01569, EC 3.1.3.5, 3.1.3.89). Catalysed by 5'/3'-nucleotidase: surE; 5'-nucleotidase: GBB76_13570.
dTTP => dTMP. dTTP + H2O <=> dTMP + Diphosphate (R11323, EC 3.6.1.9, 3.6.1.-). Catalysed by nucleoside triphosphate diphosphatase: mazG (GBB76_04495); nucleoside triphosphate pyrophosphatase: GBB76_12845, GBB76_15525.
Adenosine <=> Adenine. Adenosine + Orthophosphate <=> Adenine + alpha-D-Ribose 1-phosphate (R01561, EC 2.4.2.1). Catalysed by purine-nucleoside/S-methyl-5'-thioadenosine phosphorylase / adenosine deaminase: pgeF.
Xanthine => Xanthosine 5'-phosphate. Xanthosine 5'-phosphate + Diphosphate <=> Xanthine + 5-Phospho-alpha-D-ribose 1-diphosphate (R02142, EC 2.4.2.22, 2.4.2.8). Catalysed by hypoxanthine phosphoribosyltransferase: hpt; xanthine phosphoribosyltransferase: GBB76_05335.
Xanthosine 5'-phosphate => Xanthosine. Xanthosine 5'-phosphate + H2O <=> Xanthosine + Orthophosphate (R02719, EC 3.1.3.5). Catalysed by 5'/3'-nucleotidase: surE.
ATP => AMP. ATP + H2O <=> AMP + Diphosphate (R00087, EC 3.6.1.9). Catalysed by nucleoside triphosphate diphosphatase: mazG.
GTP => GMP. GTP + H2O <=> GMP + Diphosphate (R00426, EC 3.6.1.9). Catalysed by nucleoside triphosphate diphosphatase: mazG.
UTP => UMP. UTP + H2O <=> UMP + Diphosphate (R00662, EC 3.6.1.9, 3.6.1.-). Catalysed by nucleoside triphosphate diphosphatase: mazG; nucleoside triphosphate pyrophosphatase: GBB76_12845, GBB76_15525.
CTP => CMP. CTP + H2O <=> CMP + Diphosphate (R00515, EC 3.6.1.9, 3.6.1.-). Catalysed by nucleoside triphosphate diphosphatase: mazG; nucleoside triphosphate pyrophosphatase: GBB76_12845, GBB76_15525.
XTP => Xanthosine 5'-phosphate. XTP + H2O <=> Xanthosine 5'-phosphate + Diphosphate (R02720, EC 3.6.1.66). Catalysed by XTP/dITP diphosphohydrolase: GBB76_12965.
dIDP <=> dITP. ATP + dIDP <=> ADP + dITP (R03530, EC 2.7.4.6). Catalysed by nucleoside-diphosphate kinase: GBB76_02035.
dITP => 2'-Deoxyinosine 5'-phosphate. dITP + H2O <=> 2'-Deoxyinosine 5'-phosphate + Diphosphate (R03531, EC 3.6.1.66). Catalysed by XTP/dITP diphosphohydrolase: GBB76_12965.
2'-Deoxyinosine 5'-phosphate => Deoxyinosine. 2'-Deoxyinosine 5'-phosphate + H2O <=> Deoxyinosine + Orthophosphate (R12958, EC 3.1.3.5, 3.1.3.89). Catalysed by 5'/3'-nucleotidase: surE; 5'-nucleotidase: GBB76_13570.
IDP <=> ITP. ATP + IDP <=> ADP + ITP (R00722, EC 2.7.4.6). Catalysed by nucleoside-diphosphate kinase: GBB76_02035.
dAMP <=> dADP. ATP + dAMP <=> ADP + dADP (R01547, EC 2.7.4.3). Catalysed by adenylate kinase: GBB76_02935.
dAMP => Deoxyadenosine. dAMP + H2O <=> Deoxyadenosine + Orthophosphate (R02088, EC 3.1.3.5, 3.1.3.89). Catalysed by 5'/3'-nucleotidase: surE; 5'-nucleotidase: GBB76_13570.

This pathway is Nucleotide metabolism - Ancylobacter sp. TS-1.
KEGG pathway anc01232
Class: Pathway map

[Modules complete in this genome]
Adenine ribonucleotide biosynthesis, IMP => ADP,ATP (M00049)
Guanine ribonucleotide biosynthesis, IMP => GDP,GTP (M00050)
Pyrimidine ribonucleotide biosynthesis, UMP => UDP/UTP,CDP/CTP (M00052)
